One subsystem of AGORA2 Staphylococcus aureus M0770, a genome-scale metabolic model of Staphylococcus aureus M0770, version 2.01: 20 reactions and 19 genes.

1. Deoxyribokinase, EC 2.7.1.15
   ATP + 2-deoxy-D-ribose -> 2-deoxy-D-ribose 5-phosphate(2-) + ADP + H+  (cytosol)
   Genes: U3E_RS10640

2. 2-Deoxy-D-ribose-5-phosphate acetaldehyde-lyase, EC 4.1.2.4
   2-deoxy-D-ribose 5-phosphate(2-) <-> Acetaldehyde + Glyceraldehyde 3-phosphate  (cytosol)
   Genes: U3E_RS06545 or U3E_RS10000

3. Transaldolase, EC 2.2.1.2
   Glyceraldehyde 3-phosphate + Sedoheptulose 7-phosphate <-> D-Erythrose 4-phosphate + D-Fructose 6-phosphate  (cytosol)
   Genes: 1158696.3.116_41.peg

4. Sedoheptulose 1,7-bisphosphate D-glyceraldehyde-3-phosphate-lyase, EC 4.1.2.13
   Sedoheptulose 1,7-bisphosphate <-> Dihydroxyacetone phosphate + D-Erythrose 4-phosphate  (cytosol)
   Genes: U3E_RS06485 or U3E_RS08830

5. Transketolase, EC 2.2.1.1
   D-Erythrose 4-phosphate + D-xylulose 5-phosphate(2-) <-> D-Fructose 6-phosphate + Glyceraldehyde 3-phosphate  (cytosol)
   Genes: 1158696.3.2366_42.peg

6. Transketolase, EC 2.2.1.1
   alpha-D-Ribose 5-phosphate + D-xylulose 5-phosphate(2-) <-> Glyceraldehyde 3-phosphate + Sedoheptulose 7-phosphate  (cytosol)
   Genes: 1158696.3.2366_42.peg

7. ATPSedoheptulose 7-phosphate 1-phosphotransferase, EC 2.7.1.11
   ATP + Sedoheptulose 7-phosphate -> ADP + H+ + Sedoheptulose 1,7-bisphosphate  (cytosol)
   Genes: U3E_RS04315

8. 2-Deoxy-D-Ribose 1-Phosphate 1, 5-Phosphomutase Ec:5.4.2.7
   2-Deoxy-D-ribose 1-phosphate <-> 2-deoxy-D-ribose 5-phosphate(2-)  (cytosol)
   Genes: U3E_RS10005

9. glucose 6-phosphate dehydrogenase
   D-Glucose 6-phosphate + NADP+ -> 6-phospho-D-glucono-1,5-lactone + H+ + NADPH  (cytosol)
   Genes: U3E_RS17270

10. 6-Phosphogluconolactonase, EC 3.1.1.31
   6-phospho-D-glucono-1,5-lactone + H2O -> 6-Phospho-D-gluconate + H+  (cytosol)
   Genes: 1158696.3.258_32.peg

11. Phosphogluconate Dehydrogenase, EC 1.1.1.351, 1.1.1.44
   6-Phospho-D-gluconate + NADP+ -> CO2 + NADPH + D-ribulose 5-phosphate(2-)  (cytosol)
   Genes: 1158696.3.2588_18.peg

12. Ribulose 5-Phosphate 3-Epimerase, EC 5.1.3.1
   D-ribulose 5-phosphate(2-) <-> D-xylulose 5-phosphate(2-)  (cytosol)
   Genes: U3E_RS15605

13. Ribose-5-Phosphate Isomerase, EC 5.3.1.6
   alpha-D-Ribose 5-phosphate <-> D-ribulose 5-phosphate(2-)  (cytosol)
   Genes: U3E_RS07510

14. gluconokinase, EC 2.7.1.12
   ATP + D-gluconate -> 6-Phospho-D-gluconate + ADP + H+  (cytosol)
   Genes: U3E_RS08330

15. Phosphopentomutase, EC 5.4.2.-, 5.4.2.2, 5.4.2.7
   alpha-D-Ribose 1-phosphate <-> alpha-D-Ribose 5-phosphate  (cytosol)
   Genes: U3E_RS10005

16. Phosphoribosylpyrophosphate Synthetase, EC 2.7.6.1
   ATP + alpha-D-Ribose 5-phosphate <-> AMP + H+ + 5-Phospho-alpha-D-ribose 1-diphosphate  (cytosol)
   Genes: U3E_RS11790

17. Ribokinase, EC 2.7.1.15
   ATP + D-ribose -> ADP + H+ + alpha-D-Ribose 5-phosphate  (cytosol)
   Genes: U3E_RS10640

18. D-Ribulokinase, EC 2.7.1.47
   ATP + D-ribulose -> ADP + H+ + D-ribulose 5-phosphate(2-)  (cytosol)
   Genes: U3E_RS12120

19. L-ribulokinase (L-ribulose), EC 2.7.1.16
   ATP + L-Ribulose -> ADP + H+ + L-Ribulose 5-phosphate  (cytosol)
   Genes: U3E_RS12120

20. Xylitol Dehydrogenase (D-Xyulose-Forming), EC 1.1.1.9
   NAD+ + xylitol <-> H+ + NADH + D-xylulose  (cytosol)
   Genes: U3E_RS10580 or U3E_RS10560

Genes: U3E_RS10640, U3E_RS06545, U3E_RS10000, U3E_RS06485, U3E_RS08830, U3E_RS17270, 1158696.3.2588_18.peg, U3E_RS08330, U3E_RS04315, 1158696.3.258_32.peg, U3E_RS10005, U3E_RS11790, U3E_RS12120, U3E_RS15605, U3E_RS07510, 1158696.3.116_41.peg, 1158696.3.2366_42.peg, U3E_RS10580, U3E_RS10560

Subsystem: Pentose phosphate pathway